Toluene degradation in Methylobacillus flagellatus (strain KT / ATCC 51484 / DSM 6875)
Subsystem of Path2Models BMID000000141956, a genome-scale metabolic model of Methylobacillus flagellatus (strain KT / ATCC 51484 / DSM 6875). It holds 5 reactions and 4 genes.
The model assigns no subsystems; reactions are grouped by the KEGG pathway of their KEGG reaction, so a group may be only a fragment of its pathway. Arrows are two-way because the pipeline did not curate directions.

reaction | equation | compartment | EC | gene rule | PMID
R07665 | H2O + 3-hydroxybenzyl alcohol + NAD(+) ⇌ H(+) + NADH(2-) + 3-phenylphenol + dioxygen | intracellular | 1.14.13.- | Mfla_1784 or Mfla_2144 | -
Toluene,NADPH:oxogen oxidoreductase (3-hydroxylating) | H2O + 3-phenylphenol + NADP(+) ⇌ H(+) + dioxygen + NADPH + toluene | intracellular | 1.14.13.- | Mfla_2342 | -
R07663 | dioxygen + toluene-4-sulfonate ⇌ sulfate + 4-methylphenol | intracellular | 1.14.13.- | Mfla_1784 or Mfla_2144 | -
dienelactone hydrolase | H2O + 3-Chloro-2-methyldienelactone ⇌ H(+) + 3-chloro-2-methyl-maleylacetate | intracellular | 3.1.1.45 | Mfla_2602 | -
dienelactone hydrolase | H2O + 2-chloro-5-methyl-dienelactone ⇌ H(+) + 2-chloro-5-methyl-maleylacetate | intracellular | 3.1.1.-, 3.1.1.45 | Mfla_2602 | -